Pathway: Biosynthesis of unsaturated fatty acids - Rhizobium sp. Pop5
KEGG pathway rhip01040
Organism: Rhizobium sp. Pop5 (Prokaryotes > Bacteria > Alphaproteobacteria > Rhizobium)
Genes are placed on KEGG's reference pathway by orthology. The organism may not use every step.
Only part of this genome's gene assignments is listed here.
Class: Metabolism > Lipid metabolism

## Reactions
  Palmitoyl-CoA => Hexadecanoic acid. Palmitoyl-CoA + H2O <=> CoA + Hexadecanoic acid (R01274, EC 3.1.2.20). Catalysed by acyl-CoA thioesterase II: tesB (NE852_20850).
